Glutamate Biosynthesis in Helicobacter pylori 26695
Subsystem of iIT341 (SBRG/bigg_models), a genome-scale metabolic model of Helicobacter pylori 26695. It holds 3 reactions and 1 gene.

reaction | equation | compartment | EC | gene rule | PMID
ORNTA: Ornithine transaminase | 2-Oxoglutarate + Ornithine → L-Glutamate 5-semialdehyde + L-Glutamate | cytosol | 2.6.1.13 | - | -
PUTA3 | L-Glutamate 5-semialdehyde + H2O + NAD+ → NADH + 2 H+ + L-Glutamate | cytosol | 1.2.1.88, 1.5.1.12 | HP0056 | -
P5CD: 1-pyrroline-5-carboxylate dehydrogenase | 2 H2O + 1-Pyrroline-5-carboxylate + NAD+ → NADH + H+ + L-Glutamate | cytosol | 1.2.1.88, 1.5.1.12 | HP0056 | -